AGORA2 Escherichia coli O111 H11 str CFSAN001630: genome-scale metabolic model of Escherichia coli O111 H11 str CFSAN001630 (version 2.01)
AGORA2 reconstructs the metabolism of human-associated microbes: drafts from KBase/ModelSEED refined with the DEMETER pipeline (Heinken et al. 2023, PMID 36658342).

The model has 3181 reactions, 2602 metabolites and 926 genes. Metabolites by compartment: cytosol 1500, extracellular space 551, periplasm 551.

Subsystems (reactions, genes):
- Transport, periplasmatic: 1137, 0
- Exchange/demand reaction: 572, 103
- Glycerophospholipid metabolism: 191, 31
- Drug metabolism: 185, 4
- Fatty acid synthesis: 127, 8
- Nucleotide interconversion: 77, 48
- Arginine and proline metabolism: 36, 37
- Cell wall biosynthesis: 36, 22
- Reactions with no subsystem: 36, 11
- Glycolysis/gluconeogenesis: 32, 40
- Lipopolysaccharide biosynthesis: 30, 23
- Valine, leucine, and isoleucine metabolism: 29, 28
- Ubiquinone and other terpenoid-quinone biosynthesis: 28, 17
- Pentose phosphate pathway: 27, 22
- Phenylalanine metabolism: 26, 29
- Citric acid cycle: 25, 33
- Pyruvate metabolism: 24, 36
- Folate metabolism: 24, 20
- Pyrimidine synthesis: 23, 17
- Glycine, serine, alanine, and threonine metabolism: 22, 27
- Methionine and cysteine metabolism: 20, 21
- Vitamin B12 metabolism: 20, 11
- Starch and sucrose metabolism: 20, 14
- Fructose and mannose metabolism: 19, 19
- Peptide metabolism: 18, 8
- NAD metabolism: 18, 16
- Biotin metabolism: 17, 9
- Glyoxylate and dicarboxylate metabolism: 17, 25
- Pentose and glucuronate interconversions: 16, 17
- Terpenoid backbone biosynthesis: 16, 9
- Tyrosine metabolism: 15, 16
- Lysine metabolism: 15, 12
- Vitamin B6 metabolism: 14, 14
- Thiamine metabolism: 14, 14
- Vitamin B2 metabolism: 14, 13
- Purine catabolism: 13, 16
- Aminosugar metabolism: 13, 12
- Purine synthesis: 13, 12
- CoA synthesis: 12, 10
- Histidine metabolism: 12, 9
- Pyrimidine catabolism: 12, 8
- Propanoate metabolism: 11, 13
- Glutamate metabolism: 11, 18
- Tryptophan metabolism: 11, 13
- Galactose metabolism: 11, 11
- Fatty acid oxidation: 10, 7
- Alanine and aspartate metabolism: 10, 14
- Heme synthesis: 9, 8
- Glutathione metabolism: 8, 13
- Sulfur metabolism: 8, 10
- Butanoate metabolism: 7, 7
- Urea cycle: 7, 10
- Ascorbate and aldarate metabolism: 6, 4
- Nitrogen metabolism: 6, 3
- Unassigned: 5, 3
- Nucleotide salvage pathway: 4, 4
- Others: 4, 4
- Cholesterol metabolism: 4, 3
- Bile acid metabolism: 3, 0
- Tetrahydrobiopterin metabolism: 3, 2
- Plant polysaccharide degradation: 3, 1
- Inositol phosphate metabolism: 3, 1
- ROS detoxification: 3, 7
- Aminobenzoate degradation: 2, 2
- Beta-alanine metabolism: 2, 2
- Biosynthesis of siderophore group nonribosomal peptides: 2, 2
- Nucleotide sugar metabolism: 2, 3
- tRNA Charging: 2, 2
- Carbon fixation pathways in prokaryotes: 1, 2
- Benzoate degradation: 1, 0
- Transport, extracellular: 1, 0
- Heparan sulfate degradation: 1, 1
- Miscellaneous: 1, 2
- Squalene and cholesterol synthesis: 1, 1
- Oxidative phosphorylation: 1, 1
- Lipoate metabolism: 1, 2
- Selenoamino acid metabolism: 1, 1